One subsystem of GCA_040096145.1 (dienerlab/2026_strain_course), a genome-scale metabolic model of an organism or community that the file does not name: 9 reactions and 3 genes.

1. AMP:diphosphate phospho-D-ribosyltransferase, EC 2.4.2.7
   Adenine + PRPP => PPi + H+ + AMP  (cytosol)
   Genes: JBBMFH010000006_1_86 or JBBMFH010000011_1_121 or JBBMFH010000022_1_90

2. IMP:diphosphate phospho-D-ribosyltransferase, EC 2.4.2.8
   PRPP + HYXN => PPi + H+ + IMP  (cytosol)
   Genes: JBBMFH010000011_1_121 or JBBMFH010000022_1_90

3. GMP:diphosphate 5-phospho-alpha-D-ribosyltransferase, EC 2.4.2.7
   PRPP + Guanine => PPi + H+ + GMP  (cytosol)
   Genes: JBBMFH010000006_1_86 or JBBMFH010000011_1_121 or JBBMFH010000022_1_90

4. XMP:pyrophosphate phosphoribosyltransferase, EC 2.4.2.8
   PRPP + XAN => PPi + H+ + XMP  (cytosol)
   Genes: JBBMFH010000011_1_121 or JBBMFH010000022_1_90

5. 1-(5'-Phosphoribosyl)-5-amino-4-imidazolecarboxamide:pyrophosphate phosphoribosyltransferase, EC 2.4.2.7
   PRPP + 5-Amino-4-imidazolecarboxyamide => PPi + H+ + AICAR  (cytosol)
   Genes: JBBMFH010000006_1_86

6. adenine phosphoribosyltransferase, EC 2.4.2.7
   PPi + H+ + AICAR <=> PRPP + C04051  (cytosol)
   Genes: JBBMFH010000006_1_86

7. 6-thioinosine 5'-monophosphate:diphosphate phospho-D-ribosyltransferase, EC 2.4.2.8
   PRPP + Mercaptopurine <=> PPi + 6-Thioinosine 5'-monophosphate  (cytosol)
   Genes: JBBMFH010000011_1_121 or JBBMFH010000022_1_90

8. 6-methylthiopurine 5'-monophosphate ribonucleotide:diphosphate phospho-D-ribosyltransferase, EC 2.4.2.8
   PRPP + 6-Methylmercaptopurine => PPi + 6-Methylthioinosine-5'-monophosphate  (cytosol)
   Genes: JBBMFH010000011_1_121 or JBBMFH010000022_1_90

9. 6-thioguanosine monophosphate:diphosphate phospho-D-ribosyltransferase, EC 2.4.2.8
   PRPP + Thioguanine <=> PPi + 6-Thioguanosine monophosphate  (cytosol)
   Genes: JBBMFH010000011_1_121 or JBBMFH010000022_1_90

Genes: JBBMFH010000006_1_86, JBBMFH010000011_1_121, JBBMFH010000022_1_90

Subsystem: adenine salvage